A KEGG organism pathway
Organism: Burkholderia pseudomallei MSHR305 (Prokaryotes > Bacteria > Betaproteobacteria > Burkholderia)
Genes are placed on KEGG's reference pathway by orthology. The organism may not use every step.

Reaction sequence 1
Step 1: L-Valine <=> 3-Methyl-2-oxobutanoic acid. L-Valine + 2-Oxoglutarate <=> 3-Methyl-2-oxobutanoic acid + L-Glutamate (R01214, EC 2.6.1.42). Catalysed by branched-chain amino acid aminotransferase: ilvE (BDL_1234), ilvE (BDL_5210).
Step 2: 3-Methyl-2-oxobutanoic acid => 2-Dehydropantoate. 5,10-Methylenetetrahydrofolate + 3-Methyl-2-oxobutanoic acid + H2O <=> Tetrahydrofolate + 2-Dehydropantoate (R01226, EC 2.1.2.11). Catalysed by 3-methyl-2-oxobutanoate hydroxymethyltransferase: panB (BDL_2621).
Step 3: 2-Dehydropantoate <=> (R)-Pantoate. (R)-Pantoate + NADP+ <=> 2-Dehydropantoate + NADPH + H+ (R02472, EC 1.1.1.169). Catalysed by 2-dehydropantoate 2-reductase: BDL_1140, BDL_1183, BDL_3475.
Step 4: New starting compound: L-Aspartate => beta-Alanine. L-Aspartate <=> beta-Alanine + CO2 (R00489, EC 4.1.1.11). Catalysed by aspartate 1-decarboxylase: panD (BDL_1046).
Step 5: (R)-Pantoate + beta-Alanine => Pantothenate. ATP + (R)-Pantoate + beta-Alanine <=> AMP + Diphosphate + Pantothenate (R02473, EC 6.3.2.1). Catalysed by pantoate--beta-alanine ligase: panC (BDL_1045).

Reaction sequence 2
Step 1: Pantothenate => D-4'-Phosphopantothenate. ATP + Pantothenate <=> ADP + D-4'-Phosphopantothenate (R03018, EC 2.7.1.33). Catalysed by type III pantothenate kinase: coaX (BDL_1584).
Step 2: D-4'-Phosphopantothenate => (R)-4'-Phosphopantothenoyl-L-cysteine. CTP + D-4'-Phosphopantothenate + L-Cysteine <=> CMP + Diphosphate + (R)-4'-Phosphopantothenoyl-L-cysteine (R04231, EC 6.3.2.5). Catalysed by phosphopantothenoylcysteine decarboxylase / phosphopantothenate---cysteine ligase: coaBC (BDL_1119).
Step 3: (R)-4'-Phosphopantothenoyl-L-cysteine => Pantetheine 4'-phosphate. (R)-4'-Phosphopantothenoyl-L-cysteine <=> Pantetheine 4'-phosphate + CO2 (R03269, EC 4.1.1.36). Catalysed by phosphopantothenoylcysteine decarboxylase / phosphopantothenate---cysteine ligase: coaBC.
Step 4: Pantetheine 4'-phosphate <=> Dephospho-CoA. ATP + Pantetheine 4'-phosphate <=> Diphosphate + Dephospho-CoA (R03035, EC 2.7.7.3). Catalysed by pantetheine-phosphate adenylyltransferase: coaD (BDL_1462).
Step 5: Dephospho-CoA => CoA. ATP + Dephospho-CoA <=> ADP + CoA (R00130, EC 2.7.1.24). Catalysed by dephospho-CoA kinase: coaE (BDL_2411).

Further reactions
* 3-Aminopropanal => beta-Alanine. 3-Aminopropanal + NAD+ + H2O <=> beta-Alanine + NADH + H+ (R00904, EC 1.2.1.3). Catalysed by aldehyde dehydrogenase (NAD+): BDL_1016, BDL_98.
* CoA + Apo-[acyl-carrier protein] => Acyl-carrier protein + Adenosine 3',5'-bisphosphate. CoA + Apo-[acyl-carrier protein] <=> Adenosine 3',5'-bisphosphate + Acyl-carrier protein (R01625, EC 2.7.8.7, 2.7.8.-). Catalysed by holo-[acyl-carrier protein] synthase: acpS (BDL_3016); 4'-phosphopantetheinyl transferase: BDL_3144, BDL_5740.
* Pyruvate => (S)-2-Acetolactate. (S)-2-Acetolactate + CO2 <=> 2 Pyruvate (R00226, EC 2.2.1.6). Catalysed by acetolactate synthase I/II/III large subunit: BDL_2012, BDL_3640, BDL_4190, BDL_5284, BDL_5495, ilvB (BDL_832); acetolactate synthase I/III small subunit: ilvN (BDL_831).
* (S)-2-Acetolactate => (R)-2,3-Dihydroxy-3-methylbutanoate. (R)-2,3-Dihydroxy-3-methylbutanoate + NADP+ <=> (S)-2-Acetolactate + NADPH + H+ (R04439, EC 1.1.1.86). Catalysed by ketol-acid reductoisomerase: BDL_6205, ilvC (BDL_830).
* (R)-2,3-Dihydroxy-3-methylbutanoate => 3-Methyl-2-oxobutanoic acid. (R)-2,3-Dihydroxy-3-methylbutanoate <=> 3-Methyl-2-oxobutanoic acid + H2O (R04441, EC 4.2.1.9). Catalysed by dihydroxy-acid dehydratase: ilvD (BDL_1067).
* 3-Ureidopropionate => beta-Alanine. 3-Ureidopropionate + H2O <=> beta-Alanine + CO2 + Ammonia (R00905, EC 3.5.1.6). Catalysed by beta-ureidopropionase / N-carbamoyl-L-amino-acid hydrolase: BDL_956.
* Pantetheine => Pantetheine 4'-phosphate. ATP + Pantetheine <=> ADP + Pantetheine 4'-phosphate (R02971, EC 2.7.1.33). Catalysed by type III pantothenate kinase: coaX.
* N-((R)-Pantothenoyl)-L-cysteine => (R)-4'-Phosphopantothenoyl-L-cysteine. ATP + N-((R)-Pantothenoyl)-L-cysteine <=> ADP + (R)-4'-Phosphopantothenoyl-L-cysteine (R04391, EC 2.7.1.33). Catalysed by type III pantothenate kinase: coaX.

Name of this pathway: Pantothenate and CoA biosynthesis - Burkholderia pseudomallei MSHR305
KEGG pathway bpse00770
Class: Metabolism > Metabolism of cofactors and vitamins

Modules complete in this genome
* Valine/isoleucine biosynthesis, pyruvate => valine / 2-oxobutanoate => isoleucine (M00019)
* Pantothenate biosynthesis, valine/L-aspartate => pantothenate (M00119)
* Coenzyme A biosynthesis, pantothenate => CoA (M00120)
